Carbapenem biosynthesis - Corynebacterium glutamicum ATCC 13032 (Kyowa Hakko)
KEGG pathway cgl00332
Organism: Corynebacterium glutamicum ATCC 13032 (Kyowa Hakko) (Prokaryotes > Bacteria > Actinomycetota > Corynebacterium)
Derived from the reference map by orthology, which does not show that the pathway is active here.
Class: Metabolism > Biosynthesis of other secondary metabolites

## Reactions
* L-Glutamate => L-Glutamyl 5-phosphate. ATP + L-Glutamate <=> ADP + L-Glutamyl 5-phosphate (R00239, EC 2.7.2.11). Catalysed by glutamate 5-kinase: Cgl2356.
* L-Glutamyl 5-phosphate => L-Glutamate 5-semialdehyde. L-Glutamate 5-semialdehyde + Orthophosphate + NADP+ <=> L-Glutamyl 5-phosphate + NADPH + H+ (R03313, EC 1.2.1.41). Catalysed by glutamate-5-semialdehyde dehydrogenase: Cgl2354.
